Organism: Bos taurus
Category: Metabolic
Propagated by homology from PW037346

## Reactions
1. NADH + Dihydroxyacetone phosphate + Hydrogen Ion => NAD + Glycerol 3-phosphate; catalysed by Glycerol-3-phosphate dehydrogenase [NAD(+)], cytoplasmic (GPD1)
2. Docosanoyl-CoA + Glycerol 3-phosphate => Coenzyme A + LPA(22:0/0:0); catalysed by Dihydroxyacetone phosphate acyltransferase (GNPAT)
3. Transport: LPA(22:0/0:0) [Mitochondrial Outer Membrane] => LPA(22:0/0:0) [Endoplasmic Reticulum Membrane]
4. Anteisoheneicosanoyl-CoA + LPA(22:0/0:0) => Coenzyme A + PA(22:0/a-21:0); catalysed by 1-acyl-sn-glycerol-3-phosphate acyltransferase alpha (AGPAT1)
5. Water + PA(22:0/a-21:0) => DG(22:0/a-21:0/0:0) + Phosphate; catalysed by Lipin 1 (LPIN1)
6. DG(22:0/a-21:0/0:0) + Isooctadecanoyl-CoA => Coenzyme A + TG(22:0/a-21:0/i-18:0); catalysed by Diacylglycerol O-acyltransferase 1 (DGAT1)

## Linked pathways
Glycolysis via Dihydroxyacetone phosphate

## Proteins
Glycerol-3-phosphate dehydrogenase [NAD(+)], cytoplasmic (GPD1, Q5EA88); Dihydroxyacetone phosphate acyltransferase (GNPAT, A4IF87); Lipin 1 (LPIN1, E1BPE8); Diacylglycerol O-acyltransferase 1 (DGAT1, Q8MK44); 1-acyl-sn-glycerol-3-phosphate acyltransferase alpha (AGPAT1, Q95JH2)

## Metabolites
Anteisoheneicosanoyl-CoA; Coenzyme A; DG(22:0/a-21:0/0:0); Dihydroxyacetone phosphate; Docosanoyl-CoA; Glycerol 3-phosphate; Hydrogen Ion; Isooctadecanoyl-CoA; LPA(22:0/0:0); NAD; NADH; PA(22:0/a-21:0); Phosphate; TG(22:0/a-21:0/i-18:0); Water

## Description
A triglyceride (TG, triacylglycerol, TAG, or triacylglyceride) is an ester derived from glycerol and three fatty acids. Triglycerides are the main constituents of body fat in humans and other animals, as well as vegetable fat. They are also present in the blood to enable the bidirectional transference of adipose fat and blood glucose from the liver, and are a major component of human skin oils (Wikipedia). De novo biosynthesis of triglycerides is also known as the phosphatidic acid pathway, and it is mainly associated with the liver and adipose tissue. All membrane-localized enzymes are coloured dark green in the image. First, dihydroxyacetone phosphate (or glycerone phosphate) from glycolysis is used by the cytosolic enzyme glycerol-3-phosphate dehydrogenase [NAD(+)] to synthesize sn-glycerol 3-phosphate. Second, the mitochondrial outer membrane enzyme glycerol-3-phosphate acyltransferase esterifies an acyl-group to the sn-1 position of sn-glycerol 3-phosphate to form 1-acyl-sn-glycerol 3-phosphate (lysophosphatidic acid or LPA). The next three steps are localized to the endoplasmic reticulum membrane. The enzyme 1-acyl-sn-glycerol-3-phosphate acyltransferase converts LPA into phosphatidic acid (1,2-diacyl-sn-glycerol 3-phosphate) by esterifying an acyl-group to the sn-2 position of the glycerol backbone. Next, magnesium-dependent phosphatidate phosphatase catalyzes the conversion of phosphatidic acid into diacylglycerol. Last, the enzyme diacylglycerol O-acyltransferase synthesizes triacylglycerol from diacylglycerol and a fatty acyl-CoA.

## References
PMID 8944226

Pathway: De Novo Triacylglycerol Biosynthesis TG(22:0/a-21:0/i-18:0) (SMP0109969, PW111012)